One subsystem of SRR9275439.asm1 (Gibbons-Lab/2021_microbiome_course_data), a genome-scale metabolic model of an organism or community that the file does not name: 3 reactions and 1 gene.
The model file names no subsystems; reactions are grouped by the subsystem or pathway that their identifiers have in BiGG, VMH, KEGG or MetaCyc, so a group may be only a fragment of its pathway.

1. Mannase
   H2O + Mannotetraose → D-Mannose + Mannotriose (beta-1,4)  (cytosol)
   Genes: k141_9_5
   MetaNetX MNXR101388

2. Mannase
   H2O + Mannotriose (beta-1,4) → D-Mannose + Mannobiose (beta-1,4)  (cytosol)
   Genes: k141_9_5
   MetaNetX MNXR101387

3. Mannase
   H2O + Mannobiose (beta-1,4) → 2 D-Mannose  (cytosol)
   Genes: k141_9_5
   MetaNetX MNXR101386

Subsystem: Mannan Metabolism